One subsystem of GCF_027687515.1 (pascalaldo/bigg_models_data), a genome-scale metabolic model of an organism or community that the file does not name: 17 reactions and 15 genes.
The model file names no subsystems; reactions are grouped by the subsystem or pathway that their identifiers have in BiGG, VMH, KEGG or MetaCyc, so a group may be only a fragment of its pathway.

- (R)-2,3-Dihydroxy-3-methylbutanoate => 3-Methyl-2-oxobutanoate + H2O in the cytosol. Dihydroxy-acid dehydratase (2,3-dihydroxy-3-methylbutanoate) (EC 4.2.1.9), encoded by CLOINNGCF_027687515_07550. Rhea 24809, 24810; KEGG R04441; MetaNetX MNXR97358.
- 3-Methyl-2-oxobutanoate + Acetyl-CoA + H2O => 3-Carboxy-3-hydroxy-4-methylpentanoate + CoA + H+ in the cytosol. 2-isopropylmalate synthase (EC 2.3.3.13), encoded by CLOINNGCF_027687515_15020. Rhea 21524, 21525; KEGG R01213; MetaNetX MNXR100879.
- 2-Isopropylmaleate + H2O <=> 3-Carboxy-3-hydroxy-4-methylpentanoate in the cytosol. 2-isopropylmalate hydratase (EC 4.2.1.33), encoded by CLOINNGCF_027687515_15010 and CLOINNGCF_027687515_15015. Rhea 16293, 16294; KEGG R03968; MetaNetX MNXR100826.
- 2-Oxoglutarate + L-Valine <=> 3-Methyl-2-oxobutanoate + L-Glutamate in the cytosol. Valine transaminase (EC 2.6.1.42, 2.6.1.6), encoded by CLOINNGCF_027687515_10185. Rhea 24813, 24814; KEGG R01214; MetaNetX MNXR96230.
- 3-Methyl-2-oxobutanoate + L-Alanine <=> Pyruvate + L-Valine in the cytosol. Valine-pyruvate aminotransferase (EC 2.6.1.66), encoded by CLOINNGCF_027687515_07610. Rhea 22912, 22913; KEGG R01215; MetaNetX MNXR105217.
- 2-Oxobutanoate + H+ + Pyruvate => (S)-2-Aceto-2-hydroxybutanoate + CO2 in the cytosol. 2-aceto-2-hydroxybutanoate synthase (EC 2.2.1.6), encoded by CLOINNGCF_027687515_07535 or CLOINNGCF_027687515_12975 or CLOINNGCF_027687515_12980 or (CLOINNGCF_027687515_07535 and CLOINNGCF_027687515_12975) or (CLOINNGCF_027687515_12975 and CLOINNGCF_027687515_12980). Rhea 27654, 27655; KEGG R08648; MetaNetX MNXR95260.
- (S)-2-Aceto-2-hydroxybutanoate + H+ + NADPH <=> (R)-2,3-Dihydroxy-3-methylpentanoate + NADP+ in the cytosol. Ketol-acid reductoisomerase (2-Acetolactate) (EC 1.1.1.86), encoded by CLOINNGCF_027687515_07545. Rhea 13493, 13494; MetaNetX MNXR100902.
- (R)-2,3-Dihydroxy-3-methylpentanoate => (S)-3-Methyl-2-oxopentanoate + H2O in the cytosol. Dihydroxy-acid dehydratase (2,3-dihydroxy-3-methylpentanoate) (EC 4.2.1.9), encoded by CLOINNGCF_027687515_07550. Rhea 27694, 27695; KEGG R05070; MetaNetX MNXR97359.
- 2-Oxoglutarate + L-Isoleucine <=> (S)-3-Methyl-2-oxopentanoate + L-Glutamate in the cytosol. Isoleucine transaminase (EC 2.6.1.42), encoded by CLOINNGCF_027687515_10185. Rhea 24801, 24802; KEGG R02199; MetaNetX MNXR96228.
- 2-Oxoglutarate + L-Leucine <=> 4-Methyl-2-oxopentanoate + L-Glutamate in the cytosol. Leucine transaminase (EC 2.6.1.42, 2.6.1.6, 2.6.1.67), encoded by CLOINNGCF_027687515_10185. Rhea 18321, 18322; KEGG R01090; MetaNetX MNXR96229.
- H+ + 2 Pyruvate => (S)-2-Acetolactate + CO2 in the cytosol. Acetolactate synthase (EC 2.2.1.6), encoded by CLOINNGCF_027687515_07535 or CLOINNGCF_027687515_12975 or CLOINNGCF_027687515_12980 or (CLOINNGCF_027687515_12975 and CLOINNGCF_027687515_12980). Rhea 25249, 25250; KEGG R00226; MetaNetX MNXR95271.
- (R)-2,3-Dihydroxy-3-methylbutanoate + NADP+ <=> (S)-2-Acetolactate + H+ + NADPH in the cytosol. Ketol-acid reductoisomerase (2,3-dihydroxy-3-methylbutanoate) (EC 1.1.1.383, 1.1.1.86), encoded by CLOINNGCF_027687515_07545. Rhea 22068, 22069; KEGG R04439; MetaNetX MNXR97523.
- 3-Carboxy-2-hydroxy-4-methylpentanoate + NAD+ => 3-Carboxy-4-methyl-2-oxopentanoate + H+ + NADH in the cytosol. 3-isopropylmalate dehydrogenase (EC 1.1.1.85), encoded by CLOINNGCF_027687515_11945 or CLOINNGCF_027687515_15005. Rhea 10892, 10893; KEGG R04426; MetaNetX MNXR100878.
- 3-Carboxy-4-methyl-2-oxopentanoate + H+ => 4-Methyl-2-oxopentanoate + CO2 in the cytosol. 2-Oxo-4-methyl-3-carboxypentanoate decarboxylation (EC 1.1.1.85), encoded by CLOINNGCF_027687515_11945 or CLOINNGCF_027687515_15005 (can also be spontaneous). Rhea 25078, 25079; KEGG R01652; MetaNetX MNXR102180.
- 3-Carboxy-2-hydroxy-4-methylpentanoate <=> 2-Isopropylmaleate + H2O in the cytosol. 3-isopropylmalate dehydratase (EC 4.2.1.33), encoded by CLOINNGCF_027687515_15010 and CLOINNGCF_027687515_15015. Rhea 10676, 10677; KEGG R04001; MetaNetX MNXR100827.
- FAD + 2-methylbutanoyl-CoA => Trans-2-Methylbut-2-enoyl-CoA + FADH2 + 4 H+ in the cytosol. MB2CFO, encoded by CLOINNGCF_027687515_18810.
- L-Threonine => 2-Oxobutanoate + Ammonium in the cytosol. L-threonine deaminase (EC 4.3.1.19), encoded by CLOINNGCF_027687515_07530 or CLOINNGCF_027687515_20320. Rhea 22108, 22109; KEGG R00996; MetaNetX MNXR104714.

Subsystem: Valine, leucine, and isoleucine metabolism